Reactions with no subsystem in an organism or community that the file does not name (part 2 of 2)
Subsystem of Tepidimicrobiaceae_MAG_07__testmultiplegenomes_RAST_fbamodel_SEED_model (TheMEMOLab/SalmonMicrobialGenomeAtlas_SMGA), a genome-scale metabolic model of an organism or community that the file does not name. It holds 175 reactions and 211 genes.

89. murein D,D-carboxypeptidase (murein5px4p) (periplasm) (rxn08890_c0), EC 3.4.16.4
   H2O + two disacharide linked murein units, pentapeptide crosslinked tetrapeptide (A2pm->D-ala) (middle of chain) <-> D-Alanine + two disacharide linked murein units, tetrapeptide corsslinked tetrapeptide (A2pm->D-ala) (middle of chain)  (cytosol_0)
   Genes: Tepidimicrobiaceae_MAG_07__testmultiplegenomes.RAST.CDS.1985 or Tepidimicrobiaceae_MAG_07__testmultiplegenomes.RAST.CDS.3410 or Tepidimicrobiaceae_MAG_07__testmultiplegenomes.RAST.CDS.2352 or Tepidimicrobiaceae_MAG_07__testmultiplegenomes.RAST.CDS.3416 or Tepidimicrobiaceae_MAG_07__testmultiplegenomes.RAST.CDS.3896 or Tepidimicrobiaceae_MAG_07__testmultiplegenomes.RAST.CDS.2985 or Tepidimicrobiaceae_MAG_07__testmultiplegenomes.RAST.CDS.2982

90. Ferrocytochrome-c:oxygen oxidoreductase (rxn00058_c0), EC 1.7.2.1, 1.9.3.1
   O2 + 4 H+ + 4 Cytochrome c2+ -> 2 H2O + 4 Cytochrome c3+  (cytosol_0)
   Genes: (Tepidimicrobiaceae_MAG_07__testmultiplegenomes.RAST.CDS.2691 or Tepidimicrobiaceae_MAG_07__testmultiplegenomes.RAST.CDS.503 or Tepidimicrobiaceae_MAG_07__testmultiplegenomes.RAST.CDS.3090 or Tepidimicrobiaceae_MAG_07__testmultiplegenomes.RAST.CDS.2689) or Tepidimicrobiaceae_MAG_07__testmultiplegenomes.RAST.CDS.4018

91. 14-methyl-3-hydroxy-hexa-decanoyl-ACP hydro-lyase (rxn05381_c0), EC 4.2.1.0
   14-methyl-3-hydroxy-hexa-decanoyl-ACP <-> H2O + 14-methyl-trans-hexa-dec-2-enoyl-ACP  (cytosol_0)
   Genes: Tepidimicrobiaceae_MAG_07__testmultiplegenomes.RAST.CDS.4218

92. Acetyl-CoA:maltose O-acetyltransferase (rxn01133_c0), EC 2.3.1.79
   Acetyl-CoA + Maltose -> CoA + Acetyl-maltose  (cytosol_0)
   Genes: Tepidimicrobiaceae_MAG_07__testmultiplegenomes.RAST.CDS.3489

93. aminopeptidase (rxn12643_c0), EC 3.4.13.18
   H2O + Ala-Leu -> L-Alanine + L-Leucine  (cytosol_0)
   Genes: Tepidimicrobiaceae_MAG_07__testmultiplegenomes.RAST.CDS.3336 or Tepidimicrobiaceae_MAG_07__testmultiplegenomes.RAST.CDS.2766 or (Tepidimicrobiaceae_MAG_07__testmultiplegenomes.RAST.CDS.547 or Tepidimicrobiaceae_MAG_07__testmultiplegenomes.RAST.CDS.617) or Tepidimicrobiaceae_MAG_07__testmultiplegenomes.RAST.CDS.2766

94. 15-methyl-3-hydroxy-hexa-decanoyl-ACP hydro-lyase (rxn05406_c0), EC 4.2.1.0
   15-methyl-3-hydroxy-hexa-decanoyl-ACP <-> H2O + 15-methyl-trans-hexa-dec-2-enoyl-ACP  (cytosol_0)
   Genes: Tepidimicrobiaceae_MAG_07__testmultiplegenomes.RAST.CDS.4218

95. myristoyl-lipoteichoic acid synthesis (n=24), linked, glucose substituted (rxn10299_c0), EC 2.4.1.52
   24 UDP-glucose + Myristoyllipoteichoic acid (n=24), linked, unsubstituted <-> 24 UDP + Myristoyllipoteichoic acid (n=24), linked, glucose substituted  (cytosol_0)
   Genes: Tepidimicrobiaceae_MAG_07__testmultiplegenomes.RAST.CDS.4060 or Tepidimicrobiaceae_MAG_07__testmultiplegenomes.RAST.CDS.3808

96. FACOAL170(anteiso) (rxn05251_c0), EC 6.2.1.3
   ATP + CoA + fa12 -> PPi + AMP + fa12coa  (cytosol_0)
   Genes: Tepidimicrobiaceae_MAG_07__testmultiplegenomes.RAST.CDS.3089

97. Protein biosynthesis (rxn13782_c0)
   -> Protein biosynthesis  (cytosol_0)
   Genes: (Tepidimicrobiaceae_MAG_07__testmultiplegenomes.RAST.CDS.3997 and Tepidimicrobiaceae_MAG_07__testmultiplegenomes.RAST.CDS.3938 and Tepidimicrobiaceae_MAG_07__testmultiplegenomes.RAST.CDS.3917 and Tepidimicrobiaceae_MAG_07__testmultiplegenomes.RAST.CDS.3922 and Tepidimicrobiaceae_MAG_07__testmultiplegenomes.RAST.CDS.1850 and (Tepidimicrobiaceae_MAG_07__testmultiplegenomes.RAST.CDS.162 or Tepidimicrobiaceae_MAG_07__testmultiplegenomes.RAST.CDS.2595) and Tepidimicrobiaceae_MAG_07__testmultiplegenomes.RAST.CDS.3739 and Tepidimicrobiaceae_MAG_07__testmultiplegenomes.RAST.CDS.3904 and Tepidimicrobiaceae_MAG_07__testmultiplegenomes.RAST.CDS.2022 and (Tepidimicrobiaceae_MAG_07__testmultiplegenomes.RAST.CDS.2918 or Tepidimicrobiaceae_MAG_07__testmultiplegenomes.RAST.CDS.3906 or Tepidimicrobiaceae_MAG_07__testmultiplegenomes.RAST.CDS.2916 or Tepidimicrobiaceae_MAG_07__testmultiplegenomes.RAST.CDS.3009) and Tepidimicrobiaceae_MAG_07__testmultiplegenomes.RAST.CDS.3218 and Tepidimicrobiaceae_MAG_07__testmultiplegenomes.RAST.CDS.1977 and Tepidimicrobiaceae_MAG_07__testmultiplegenomes.RAST.CDS.1851 and Tepidimicrobiaceae_MAG_07__testmultiplegenomes.RAST.CDS.2017 and Tepidimicrobiaceae_MAG_07__testmultiplegenomes.RAST.CDS.2163 and Tepidimicrobiaceae_MAG_07__testmultiplegenomes.RAST.CDS.2594 and Tepidimicrobiaceae_MAG_07__testmultiplegenomes.RAST.CDS.3905 and Tepidimicrobiaceae_MAG_07__testmultiplegenomes.RAST.CDS.3919 and Tepidimicrobiaceae_MAG_07__testmultiplegenomes.RAST.CDS.2652 and Tepidimicrobiaceae_MAG_07__testmultiplegenomes.RAST.CDS.3920 and Tepidimicrobiaceae_MAG_07__testmultiplegenomes.RAST.CDS.2606 and Tepidimicrobiaceae_MAG_07__testmultiplegenomes.RAST.CDS.1975 and (Tepidimicrobiaceae_MAG_07__testmultiplegenomes.RAST.CDS.1856 or Tepidimicrobiaceae_MAG_07__testmultiplegenomes.RAST.CDS.4220) and Tepidimicrobiaceae_MAG_07__testmultiplegenomes.RAST.CDS.2071 and Tepidimicrobiaceae_MAG_07__testmultiplegenomes.RAST.CDS.3794 and (Tepidimicrobiaceae_MAG_07__testmultiplegenomes.RAST.CDS.2327 or Tepidimicrobiaceae_MAG_07__testmultiplegenomes.RAST.CDS.2990) and Tepidimicrobiaceae_MAG_07__testmultiplegenomes.RAST.CDS.3030 and Tepidimicrobiaceae_MAG_07__testmultiplegenomes.RAST.CDS.3914 and Tepidimicrobiaceae_MAG_07__testmultiplegenomes.RAST.CDS.3908 and Tepidimicrobiaceae_MAG_07__testmultiplegenomes.RAST.CDS.3244 and Tepidimicrobiaceae_MAG_07__testmultiplegenomes.RAST.CDS.2328 and Tepidimicrobiaceae_MAG_07__testmultiplegenomes.RAST.CDS.3921 and Tepidimicrobiaceae_MAG_07__testmultiplegenomes.RAST.CDS.3911 and Tepidimicrobiaceae_MAG_07__testmultiplegenomes.RAST.CDS.3928 and Tepidimicrobiaceae_MAG_07__testmultiplegenomes.RAST.CDS.2639 and Tepidimicrobiaceae_MAG_07__testmultiplegenomes.RAST.CDS.2638 and (Tepidimicrobiaceae_MAG_07__testmultiplegenomes.RAST.CDS.2455 or Tepidimicrobiaceae_MAG_07__testmultiplegenomes.RAST.CDS.708) and Tepidimicrobiaceae_MAG_07__testmultiplegenomes.RAST.CDS.3929 and Tepidimicrobiaceae_MAG_07__testmultiplegenomes.RAST.CDS.3915 and Tepidimicrobiaceae_MAG_07__testmultiplegenomes.RAST.CDS.3916 and Tepidimicrobiaceae_MAG_07__testmultiplegenomes.RAST.CDS.3360 and Tepidimicrobiaceae_MAG_07__testmultiplegenomes.RAST.CDS.3902 and (Tepidimicrobiaceae_MAG_07__testmultiplegenomes.RAST.CDS.2915 or Tepidimicrobiaceae_MAG_07__testmultiplegenomes.RAST.CDS.3907) and Tepidimicrobiaceae_MAG_07__testmultiplegenomes.RAST.CDS.3910 and Tepidimicrobiaceae_MAG_07__testmultiplegenomes.RAST.CDS.2268 and Tepidimicrobiaceae_MAG_07__testmultiplegenomes.RAST.CDS.2605 and Tepidimicrobiaceae_MAG_07__testmultiplegenomes.RAST.CDS.3932 and Tepidimicrobiaceae_MAG_07__testmultiplegenomes.RAST.CDS.3937 and (Tepidimicrobiaceae_MAG_07__testmultiplegenomes.RAST.CDS.3909 or Tepidimicrobiaceae_MAG_07__testmultiplegenomes.RAST.CDS.3658) and Tepidimicrobiaceae_MAG_07__testmultiplegenomes.RAST.CDS.3224 and Tepidimicrobiaceae_MAG_07__testmultiplegenomes.RAST.CDS.3903 and Tepidimicrobiaceae_MAG_07__testmultiplegenomes.RAST.CDS.1924 and Tepidimicrobiaceae_MAG_07__testmultiplegenomes.RAST.CDS.2372 and Tepidimicrobiaceae_MAG_07__testmultiplegenomes.RAST.CDS.2024 and Tepidimicrobiaceae_MAG_07__testmultiplegenomes.RAST.CDS.2021 and Tepidimicrobiaceae_MAG_07__testmultiplegenomes.RAST.CDS.2025 and Tepidimicrobiaceae_MAG_07__testmultiplegenomes.RAST.CDS.2133 and Tepidimicrobiaceae_MAG_07__testmultiplegenomes.RAST.CDS.3798 and Tepidimicrobiaceae_MAG_07__testmultiplegenomes.RAST.CDS.1857 and Tepidimicrobiaceae_MAG_07__testmultiplegenomes.RAST.CDS.2891 and Tepidimicrobiaceae_MAG_07__testmultiplegenomes.RAST.CDS.3927 and Tepidimicrobiaceae_MAG_07__testmultiplegenomes.RAST.CDS.3998 and Tepidimicrobiaceae_MAG_07__testmultiplegenomes.RAST.CDS.2856 and Tepidimicrobiaceae_MAG_07__testmultiplegenomes.RAST.CDS.1846 and Tepidimicrobiaceae_MAG_07__testmultiplegenomes.RAST.CDS.2607 and Tepidimicrobiaceae_MAG_07__testmultiplegenomes.RAST.CDS.3913 and (Tepidimicrobiaceae_MAG_07__testmultiplegenomes.RAST.CDS.3222 or Tepidimicrobiaceae_MAG_07__testmultiplegenomes.RAST.CDS.13) and (Tepidimicrobiaceae_MAG_07__testmultiplegenomes.RAST.CDS.3930 or Tepidimicrobiaceae_MAG_07__testmultiplegenomes.RAST.CDS.3970) and Tepidimicrobiaceae_MAG_07__testmultiplegenomes.RAST.CDS.3912 and Tepidimicrobiaceae_MAG_07__testmultiplegenomes.RAST.CDS.3603 and Tepidimicrobiaceae_MAG_07__testmultiplegenomes.RAST.CDS.3192 and Tepidimicrobiaceae_MAG_07__testmultiplegenomes.RAST.CDS.3918 and Tepidimicrobiaceae_MAG_07__testmultiplegenomes.RAST.CDS.1913 and Tepidimicrobiaceae_MAG_07__testmultiplegenomes.RAST.CDS.3065) or Tepidimicrobiaceae_MAG_07__testmultiplegenomes.RAST.CDS.3713 or Tepidimicrobiaceae_MAG_07__testmultiplegenomes.RAST.CDS.3044 or Tepidimicrobiaceae_MAG_07__testmultiplegenomes.RAST.CDS.1849 or Tepidimicrobiaceae_MAG_07__testmultiplegenomes.RAST.CDS.1852

98. N-Acetyl-D-glucosamine(anhydrous)N-Acetylmuramyl-tripeptide amidase (rxn08073_c0)
   H2O + N-Acetyl-D-glucosamine(anhydrous)N-Acetylmuramyl-tripeptide <-> L-alanine-D-glutamate-meso-2,6-diaminoheptanedioate + N-Acetyl-D-glucosamine(anhydrous)N-Acetylmuramic acid  (cytosol_0)
   Genes: Tepidimicrobiaceae_MAG_07__testmultiplegenomes.RAST.CDS.1797 or Tepidimicrobiaceae_MAG_07__testmultiplegenomes.RAST.CDS.3077 or Tepidimicrobiaceae_MAG_07__testmultiplegenomes.RAST.CDS.2843 or Tepidimicrobiaceae_MAG_07__testmultiplegenomes.RAST.CDS.113

99. anhydrous-N-Acetylmuramyl-tripeptide amidase (rxn08123_c0)
   H2O + 1,6-anhydrous-N-Acetylmuramyl-tripeptide <-> L-alanine-D-glutamate-meso-2,6-diaminoheptanedioate + 1,6-anhydrous-N-Acetylmuramate  (cytosol_0)
   Genes: Tepidimicrobiaceae_MAG_07__testmultiplegenomes.RAST.CDS.1797 or Tepidimicrobiaceae_MAG_07__testmultiplegenomes.RAST.CDS.2843 or Tepidimicrobiaceae_MAG_07__testmultiplegenomes.RAST.CDS.3077 or Tepidimicrobiaceae_MAG_07__testmultiplegenomes.RAST.CDS.113

100. anhydrous-N-Acetylmuramyl-tetrapeptide amidase (rxn08124_c0)
   H2O + 1,6-anhydrous-N-Acetylmuramyl-tetrapeptide <-> L-alanine-D-glutamate-meso-2,6-diaminoheptanedioate-D-alanine + 1,6-anhydrous-N-Acetylmuramate  (cytosol_0)
   Genes: Tepidimicrobiaceae_MAG_07__testmultiplegenomes.RAST.CDS.1797 or Tepidimicrobiaceae_MAG_07__testmultiplegenomes.RAST.CDS.2843 or Tepidimicrobiaceae_MAG_07__testmultiplegenomes.RAST.CDS.3077 or Tepidimicrobiaceae_MAG_07__testmultiplegenomes.RAST.CDS.113

101. isohexadecanoyl-Diacylglycerol kinase (rxn10258_c0), EC 2.7.1.107
   ATP + 1,2-Diisohexadecanoyl-sn-glycerol -> ADP + 1,2-diisohexadecanoyl-sn-glycerol 3-phosphate  (cytosol_0)
   Genes: Tepidimicrobiaceae_MAG_07__testmultiplegenomes.RAST.CDS.2644

102. isohexadecanoyl-phosphatidate cytidylyltransferase (rxn10225_c0), EC 2.7.7.41
   CTP + 1,2-diisohexadecanoyl-sn-glycerol 3-phosphate -> PPi + H+ + CDP-1,2-diisohexadecanoylglycerol  (cytosol_0)
   Genes: Tepidimicrobiaceae_MAG_07__testmultiplegenomes.RAST.CDS.2169

103. diacylglycerol kinase (n-C18:0) (rxn08299_c0), EC 2.7.1.107
   ATP + 1,2-Diacyl-sn-glycerol dioctadecanoyl -> ADP + 1,2-dioctadecanoyl-sn-glycerol 3-phosphate  (cytosol_0)
   Genes: Tepidimicrobiaceae_MAG_07__testmultiplegenomes.RAST.CDS.2644

104. CDP-diacylglycerol synthetase (n-C18:0) (rxn08311_c0), EC 2.7.7.41
   CTP + 1,2-dioctadecanoyl-sn-glycerol 3-phosphate -> PPi + H+ + CDP-1,2-dioctadecanoylglycerol  (cytosol_0)
   Genes: Tepidimicrobiaceae_MAG_07__testmultiplegenomes.RAST.CDS.2169

105. Poly(glycerol-phosphate) alpha-glucosyltransferase (rxn10193_c0), EC 2.4.1.52
   45 UDP-glucose + Prenol-45n teichoic acid <-> 45 UDP + Prenol-45n teichoic acid-glucose substituted  (cytosol_0)
   Genes: Tepidimicrobiaceae_MAG_07__testmultiplegenomes.RAST.CDS.4060 or Tepidimicrobiaceae_MAG_07__testmultiplegenomes.RAST.CDS.3808

106. NADH:hydrogen-peroxide oxidoreductase (rxn00066_c0), EC 1.11.1.1
   NADH + H2O2 + H+ -> 2 H2O + NAD  (cytosol_0)
   Genes: Tepidimicrobiaceae_MAG_07__testmultiplegenomes.RAST.CDS.1947 or Tepidimicrobiaceae_MAG_07__testmultiplegenomes.RAST.CDS.1946

107. fatty-acid--CoA ligase (hexadecenoate), peroxisomal (rxn09450_c0)
   ATP + CoA + hexadecenoate -> PPi + AMP + Hexadecenoyl-CoA  (cytosol_0)
   Genes: Tepidimicrobiaceae_MAG_07__testmultiplegenomes.RAST.CDS.3089

108. 1-octadec-7-enoyl-sn-glycerol 3-phosphate O-acyltransferase (n-C18:1) (rxn08089_c0), EC 2.3.1.51
   H+ + Octadecenoyl-ACP + 1-octadec-11-enoyl-sn-glycerol 3-phosphate -> ACP + 1,2-dioctadec-11-enoyl-sn-glycerol 3-phosphate  (cytosol_0)
   Genes: Tepidimicrobiaceae_MAG_07__testmultiplegenomes.RAST.CDS.3396

109. isoheptadecanoyl-Diacylglycerol kinase (rxn10253_c0), EC 2.7.1.107
   ATP + 1,2-Diisoheptadecanoyl-sn-glycerol <-> ADP + 1,2-diisoheptadecanoyl-sn-glycerol 3-phosphate  (cytosol_0)
   Genes: Tepidimicrobiaceae_MAG_07__testmultiplegenomes.RAST.CDS.2644

110. isoheptadecanoyl-phosphatidate cytidylyltransferase (rxn10220_c0), EC 2.7.7.41
   CTP + 1,2-diisoheptadecanoyl-sn-glycerol 3-phosphate -> PPi + H+ + CDP-1,2-diisoheptadecanoylglycerol  (cytosol_0)
   Genes: Tepidimicrobiaceae_MAG_07__testmultiplegenomes.RAST.CDS.2169

111. 3-hydroxyacyl-[acyl-carrier-protein] dehydratase (n-C18:0) (rxn07979_c0), EC 4.2.1.61
   R-3-Hydroxyoctadecanoyl-acyl-carrierprotein- <-> H2O + trans-octadec-2-enoyl-[acyl-carrier protein]  (cytosol_0)
   Genes: Tepidimicrobiaceae_MAG_07__testmultiplegenomes.RAST.CDS.4218

112. enoyl-[acyl-carrier-protein] reductase (NADH) (n-C18:0) (rxn08396_c0), EC 1.3.1.9
   NADH + H+ + trans-octadec-2-enoyl-[acyl-carrier protein] <-> NAD + Octadecanoyl-ACP  (cytosol_0)
   Genes: Tepidimicrobiaceae_MAG_07__testmultiplegenomes.RAST.CDS.4216

113. 10-methyl-3-hydroxy-dodecanoyl-ACP hydro-lyase (rxn05373_c0), EC 4.2.1.0
   10-methyl-3-hydroxy-dodecanoyl-ACP <-> H2O + 10-methyl-trans-dodec-2-enoyl-ACP  (cytosol_0)
   Genes: Tepidimicrobiaceae_MAG_07__testmultiplegenomes.RAST.CDS.4218

114. 3-Oxooctodecanoyl-ACP:malonyl-[acyl-carrier-protein] C-acyltransferase (decarboxylating) (rxn05460_c0), EC 2.3.1.0
   hexadecanoyl-acp + Malonyl-acyl-carrierprotein- -> CO2 + ACP + 3-Oxooctodecanoyl-ACP  (cytosol_0)
   Genes: Tepidimicrobiaceae_MAG_07__testmultiplegenomes.RAST.CDS.3317

115. 3-Hydroxyoctodecanoyl-ACP:NADP+ oxidoreductase (rxn05461_c0), EC 1.1.1.0
   NADPH + H+ + 3-Oxooctodecanoyl-ACP <-> NADP + 3-Hydroxyoctodecanoyl-ACP  (cytosol_0)
   Genes: Tepidimicrobiaceae_MAG_07__testmultiplegenomes.RAST.CDS.3319

116. trans-Octodec-2-enoyl-ACP hydro-lyase (rxn05462_c0), EC 4.2.1.0
   3-Hydroxyoctodecanoyl-ACP <-> H2O + trans-Octodec-2-enoyl-ACP  (cytosol_0)
   Genes: Tepidimicrobiaceae_MAG_07__testmultiplegenomes.RAST.CDS.4218

117. isopentadecanoyl-lipoteichoic acid synthesis (n=24), linked, N-acetylglucosamine substituted (rxn10313_c0), EC 2.7.8.-
   24 UDP-N-acetylglucosamine + Isopentadecanoyllipoteichoic acid (n=24), linked, unsubstituted <-> 24 UDP + Isopentadecanoyllipoteichoic acid (n=24), linked, N-acetyl-D-glucosamine  (cytosol_0)
   Genes: Tepidimicrobiaceae_MAG_07__testmultiplegenomes.RAST.CDS.2119 or Tepidimicrobiaceae_MAG_07__testmultiplegenomes.RAST.CDS.3422

118. rxn04132 (rxn04132_c0)
   H2O + 5-Hydroxyisourate -> CO2 + H+ + (R)-Allantoin  (cytosol_0)
   Genes: unknown gene

119. anteisopentadecanoyl-Diacylglycerol kinase (rxn10257_c0), EC 2.7.1.107
   ATP + 1,2-Dianteisopentadecanoyl-sn-glycerol <-> ADP + 1,2-dianteisopentadecanoyl-sn-glycerol 3-phosphate  (cytosol_0)
   Genes: Tepidimicrobiaceae_MAG_07__testmultiplegenomes.RAST.CDS.2644

120. anteisopentadecanoyl-phosphatidate cytidylyltransferase (rxn10224_c0), EC 2.7.7.41
   CTP + 1,2-dianteisopentadecanoyl-sn-glycerol 3-phosphate -> PPi + H+ + CDP-1,2-dianteisopentadecanoylglycerol  (cytosol_0)
   Genes: Tepidimicrobiaceae_MAG_07__testmultiplegenomes.RAST.CDS.2169

121. FACOAL140(ISO) (rxn05247_c0), EC 6.2.1.3
   ATP + CoA + fa1 -> PPi + AMP + fa1coa  (cytosol_0)
   Genes: Tepidimicrobiaceae_MAG_07__testmultiplegenomes.RAST.CDS.3089

122. isotetradecanoyl-lipoteichoic acid synthesis (n=24), linked, glucose substituted (rxn10303_c0), EC 2.4.1.52
   24 UDP-glucose + Isotetradecanoyllipoteichoic acid (n=24), linked, unsubstituted <-> 24 UDP + Isotetradecanoyllipoteichoic acid (n=24), linked, glucose substituted  (cytosol_0)
   Genes: Tepidimicrobiaceae_MAG_07__testmultiplegenomes.RAST.CDS.3808 or Tepidimicrobiaceae_MAG_07__testmultiplegenomes.RAST.CDS.4060

123. PPTT (rxn03892_c0), EC 2.5.1.-, 2.5.1.33
   Isopentenyldiphosphate + pendp -> PPi + H+ + all-trans-Hexaprenyl diphosphate  (cytosol_0)
   Genes: Tepidimicrobiaceae_MAG_07__testmultiplegenomes.RAST.CDS.1958

124. trans-hexaprenyltranstransferase (rxn03891_c0), EC 2.5.1.-, 2.5.1.30
   Isopentenyldiphosphate + all-trans-Hexaprenyl diphosphate -> PPi + H+ + all-trans-Heptaprenyl diphosphate  (cytosol_0)
   Genes: Tepidimicrobiaceae_MAG_07__testmultiplegenomes.RAST.CDS.1958

125. rxn12008 (rxn12008_c0), EC 2.5.1.-
   all-trans-Heptaprenyl diphosphate + Isopentenyldiphosphate -> H+ + Farnesylfarnesylgeraniol + PPi  (cytosol_0)
   Genes: unknown gene

126. 4a-hydroxytetrahydrobiopterin hydro-lyase (rxn03236_c0), EC 4.2.1.96
   4a-Hydroxytetrahydrobiopterin <-> H2O + Dihydrobiopterin  (cytosol_0)
   Genes: Tepidimicrobiaceae_MAG_07__testmultiplegenomes.RAST.CDS.3534

127. FACOAL170(ISO) (rxn05252_c0), EC 6.2.1.3
   ATP + CoA + fa11 -> PPi + AMP + fa11coa  (cytosol_0)
   Genes: Tepidimicrobiaceae_MAG_07__testmultiplegenomes.RAST.CDS.3089

128. 4-methyl-3-hydroxy-hexanoyl-ACP hydro-lyase (rxn05361_c0), EC 4.2.1.0
   4-methyl-3-hydroxy-hexanoyl-ACP <-> H2O + 4-methyl-trans-hex-2-enoyl-ACP  (cytosol_0)
   Genes: Tepidimicrobiaceae_MAG_07__testmultiplegenomes.RAST.CDS.4218

129. isohexadecanoyl-lipoteichoic acid synthesis (n=24), linked, glucose substituted (rxn10306_c0), EC 2.4.1.52
   24 UDP-glucose + Isohexadecanoyllipoteichoic acid (n=24), linked, unsubstituted <-> 24 UDP + Isohexadecanoyllipoteichoic acid (n=24), linked, glucose substituted  (cytosol_0)
   Genes: Tepidimicrobiaceae_MAG_07__testmultiplegenomes.RAST.CDS.3808 or Tepidimicrobiaceae_MAG_07__testmultiplegenomes.RAST.CDS.4060

130. stearoyl-lipoteichoic acid synthesis (n=24), linked, N-acetylglucosamine substituted (rxn10309_c0), EC 2.7.8.-
   24 UDP-N-acetylglucosamine + Stearoyllipoteichoic acid (n=24), linked, unsubstituted <-> 24 UDP + Stearoyllipoteichoic acid (n=24), linked, N-acetyl-D-glucosamine  (cytosol_0)
   Genes: Tepidimicrobiaceae_MAG_07__testmultiplegenomes.RAST.CDS.2119 or Tepidimicrobiaceae_MAG_07__testmultiplegenomes.RAST.CDS.3422

131. FACOAL150(ISO) (rxn05249_c0), EC 6.2.1.3
   ATP + CoA + fa3 -> PPi + AMP + fa3coa  (cytosol_0)
   Genes: Tepidimicrobiaceae_MAG_07__testmultiplegenomes.RAST.CDS.3089

132. isohexadecanoyl-lipoteichoic acid synthesis (n=24), linked, N-acetylglucosamine substituted (rxn10315_c0), EC 2.7.8.-
   24 UDP-N-acetylglucosamine + Isohexadecanoyllipoteichoic acid (n=24), linked, unsubstituted <-> 24 UDP + Isohexadecanoyllipoteichoic acid (n=24), linked, N-acetyl-D-glucosamine  (cytosol_0)
   Genes: Tepidimicrobiaceae_MAG_07__testmultiplegenomes.RAST.CDS.2119 or Tepidimicrobiaceae_MAG_07__testmultiplegenomes.RAST.CDS.3422

133. murein D,D-endopeptidase (murein4px4px4p) (periplasm) (rxn08898_c0)
   H2O + three disacharide linked murein units (tetrapeptide crosslinked tetrapeptide (A2pm->D-ala) & tetrapeptide corsslinked tetrapeptide (A2pm->D-ala)) (middle of chain) <-> three disacharide linked murein units (tetrapeptide crosslinked tetrapeptide (A2pm->D-ala), one uncrosslinked tetrapaptide) (middle of chain)  (cytosol_0)
   Genes: Tepidimicrobiaceae_MAG_07__testmultiplegenomes.RAST.CDS.3410 or Tepidimicrobiaceae_MAG_07__testmultiplegenomes.RAST.CDS.2352 or Tepidimicrobiaceae_MAG_07__testmultiplegenomes.RAST.CDS.1985 or Tepidimicrobiaceae_MAG_07__testmultiplegenomes.RAST.CDS.3896 or Tepidimicrobiaceae_MAG_07__testmultiplegenomes.RAST.CDS.3416 or Tepidimicrobiaceae_MAG_07__testmultiplegenomes.RAST.CDS.2985 or Tepidimicrobiaceae_MAG_07__testmultiplegenomes.RAST.CDS.2982

134. diacylglycerol kinase (n-C12:0) (rxn08294_c0), EC 2.7.1.107
   ATP + 1,2-Diacyl-sn-glycerol didodecanoyl -> ADP + 1,2-didodecanoyl-sn-glycerol 3-phosphate  (cytosol_0)
   Genes: Tepidimicrobiaceae_MAG_07__testmultiplegenomes.RAST.CDS.2644

135. CDP-diacylglycerol synthetase (n-C12:0) (rxn08306_c0), EC 2.7.7.41
   CTP + 1,2-didodecanoyl-sn-glycerol 3-phosphate -> PPi + H+ + CDP-1,2-didodecanoylglycerol  (cytosol_0)
   Genes: Tepidimicrobiaceae_MAG_07__testmultiplegenomes.RAST.CDS.2169

136. Undecaprenyl-diphospho-N-acetylmuramoyl-(N-acetylglucosamine)- (rxn03409_c0), EC 6.3.1.2
   ATP + NH3 + Undecaprenyl-diphospho-N-acetylmuramoyl--N-acetylglucosamine-L-ala-D-glu-meso-2-6-diaminopimeloyl-D-ala-D-ala -> ADP + Phosphate + H+ + Undecaprenyl-diphospho-N-acetylmuramoyl-(N-acetylglucosamine)-L-alanyl-D-glutaminyl-meso-2,6-diaminopimeloyl-D-alanyl-D-alanine  (cytosol_0)
   Genes: Tepidimicrobiaceae_MAG_07__testmultiplegenomes.RAST.CDS.2612

137. rxn04133 (rxn04133_c0)
   H2O + 5-Hydroxyisourate -> CO2 + H+ + Allantoin  (cytosol_0)
   Genes: unknown gene

138. Allantoin amidohydrolase (rxn01748_c0), EC 3.5.2.5
   H2O + Allantoin <-> Allantoate  (cytosol_0)
   Genes: Tepidimicrobiaceae_MAG_07__testmultiplegenomes.RAST.CDS.1467 or Tepidimicrobiaceae_MAG_07__testmultiplegenomes.RAST.CDS.1927

139. 3-hydroxyacyl-[acyl-carrier-protein] dehydratase (n-C14:1) (rxn07977_c0), EC 4.2.1.61
   (R)-3-hydroxy-cis-myristol-7-eoyl-[acyl-carrier protein] <-> H2O + trans-3-cis-7-myristoleoyl-[acyl-carrier protein]  (cytosol_0)
   Genes: Tepidimicrobiaceae_MAG_07__testmultiplegenomes.RAST.CDS.4218

140. stearoyl-lipoteichoic acid synthesis (n=24), linked, glucose substituted (rxn10300_c0), EC 2.4.1.52
   24 UDP-glucose + Stearoyllipoteichoic acid (n=24), linked, unsubstituted <-> 24 UDP + Stearoyllipoteichoic acid (n=24), linked, glucose substituted  (cytosol_0)
   Genes: Tepidimicrobiaceae_MAG_07__testmultiplegenomes.RAST.CDS.4060 or Tepidimicrobiaceae_MAG_07__testmultiplegenomes.RAST.CDS.3808

141. myristoyl-lipoteichoic acid synthesis (n=24), linked, N-acetylglucosamine substituted (rxn10308_c0), EC 2.7.8.-
   24 UDP-N-acetylglucosamine + Myristoyllipoteichoic acid (n=24), linked, unsubstituted <-> 24 UDP + Myristoyllipoteichoic acid (n=24), linked, N-acetyl-D-glucosamine  (cytosol_0)
   Genes: Tepidimicrobiaceae_MAG_07__testmultiplegenomes.RAST.CDS.2119 or Tepidimicrobiaceae_MAG_07__testmultiplegenomes.RAST.CDS.3422

142. Cystathionine L-homocysteine-lyase (deaminating) (rxn00950_c0), EC 4.4.1.8
   H2O + Cystathionine -> NH3 + Pyruvate + Homocysteine  (cytosol_0)
   Genes: Tepidimicrobiaceae_MAG_07__testmultiplegenomes.RAST.CDS.3146

143. isotetradecanoyl-Diacylglycerol kinase (rxn10255_c0), EC 2.7.1.107
   ATP + 1,2-Diisotetradecanoyl-sn-glycerol <-> ADP + 1,2-diisotetradecanoyl-sn-glycerol 3-phosphate  (cytosol_0)
   Genes: Tepidimicrobiaceae_MAG_07__testmultiplegenomes.RAST.CDS.2644

144. isotetradecanoyl-phosphatidate cytidylyltransferase (rxn10222_c0), EC 2.7.7.41
   CTP + 1,2-diisotetradecanoyl-sn-glycerol 3-phosphate -> PPi + H+ + CDP-1,2-diisotetradecanoylglycerol  (cytosol_0)
   Genes: Tepidimicrobiaceae_MAG_07__testmultiplegenomes.RAST.CDS.2169

145. isotetradecanoyl-lipoteichoic acid synthesis (n=24), linked, N-acetylglucosamine substituted (rxn10312_c0), EC 2.7.8.-
   24 UDP-N-acetylglucosamine + Isotetradecanoyllipoteichoic acid (n=24), linked, unsubstituted <-> 24 UDP + Isotetradecanoyllipoteichoic acid (n=24), linked, N-acetyl-D-glucosamine  (cytosol_0)
   Genes: Tepidimicrobiaceae_MAG_07__testmultiplegenomes.RAST.CDS.3422 or Tepidimicrobiaceae_MAG_07__testmultiplegenomes.RAST.CDS.2119

146. fatty-acid--CoA ligase (octadecenoate) (rxn09448_c0)
   ATP + CoA + octadecenoate -> PPi + AMP + Octadecenoyl-CoA  (cytosol_0)
   Genes: Tepidimicrobiaceae_MAG_07__testmultiplegenomes.RAST.CDS.3089

147. Nucleoside triphosphate pyrophosphorylase (dttp) (rxn09014_c0), EC 3.6.1.-
   H2O + TTP -> PPi + 2 H+ + dTMP  (cytosol_0)
   Genes: Tepidimicrobiaceae_MAG_07__testmultiplegenomes.RAST.CDS.3723

148. diacylglycerol kinase (n-C14:0) (rxn08295_c0), EC 2.7.1.107
   ATP + 1,2-Diacyl-sn-glycerol ditetradecanoyl -> ADP + 1,2-ditetradecanoyl-sn-glycerol 3-phosphate  (cytosol_0)
   Genes: Tepidimicrobiaceae_MAG_07__testmultiplegenomes.RAST.CDS.2644

149. diacylglycerol kinase (n-C16:1) (rxn08298_c0), EC 2.7.1.107
   ATP + 1,2-Diacyl-sn-glycerol dihexadec-9-enoyl -> ADP + 1,2-dihexadec-9-enoyl-sn-glycerol 3-phosphate  (cytosol_0)
   Genes: Tepidimicrobiaceae_MAG_07__testmultiplegenomes.RAST.CDS.2644

150. CDP-diacylglycerol synthetase (n-C16:1) (rxn08310_c0), EC 2.7.7.41
   CTP + 1,2-dihexadec-9-enoyl-sn-glycerol 3-phosphate -> PPi + H+ + CDP-1,2-dihexadec-9-enoylglycerol  (cytosol_0)
   Genes: Tepidimicrobiaceae_MAG_07__testmultiplegenomes.RAST.CDS.2169

151. rxn42230_c0, EC 2.5.1.17
   2 ATP + Reduced-Flavoproteins + 2 Cbi(II) <-> 3 H+ + 2 Triphosphate + 2 Adenosyl cobinamide + Oxidized-Flavoproteins  (cytosol_0)
   Genes: Tepidimicrobiaceae_MAG_07__testmultiplegenomes.RAST.CDS.3736 or Tepidimicrobiaceae_MAG_07__testmultiplegenomes.RAST.CDS.3476

152. adenylate kinase (Inorganic triphosphate) (rxn10052_c0)
   AMP + Triphosphate <-> ADP + PPi  (cytosol_0)
   Genes: Tepidimicrobiaceae_MAG_07__testmultiplegenomes.RAST.CDS.3924

153. RXN-13329 (rxn23589_c0)
   NH3 + Glyoxalate -> H2O + Iminoglycine  (cytosol_0)
   Genes: unknown gene

154. enterobactin Fe(III) binding (spontaneous) (rxn08502_e0)
   Enterobactin + fe3 -> Fe-enterochlin  (extracellular_0)
   Genes: unknown gene

155. S-(5-deoxy-D-ribos-5-yl)-L-homocysteine homocysteine-lyase (rxn00955_c0), EC 4.4.1.21
   H2O + S-Ribosylhomocysteine -> Homocysteine + D-Ribose  (cytosol_0)
   Genes: unknown gene

156. O-Succinylbenzoyl-CoA 1,4-dihydroxy-2-naphthoate-lyase (rxn02898_c0), EC 4.1.3.36
   Succinylbenzoyl-CoA -> CoA + 1-4-Dihydroxy-2-naphthoate  (cytosol_0)
   Genes: unknown gene

157. menaquinone biosynthesis protein related (rxn04675_c0), EC 2.5.1.64, 4.1.1.71, 4.1.3.-
   H+ + 2-Oxoglutarate + Isochorismate -> SHCHC + Pyruvate + CO2  (cytosol_0)
   Genes: unknown gene

158. fumarate reductase (rxn08528_c0), EC 1.3.99.1
   2-Demethylmenaquinol 8 + Fumarate -> 2-Demethylmenaquinone 8 + Succinate  (cytosol_0)
   Genes: unknown gene

159. 2-octaprenyl-6-methoxyphenol hydroxylase (rxn12224_c0)
   2-Octaprenyl-6-methoxyphenol + O2 -> H2O + 2-Octaprenyl-6-methoxy-1,4-benzoquinone  (cytosol_0)
   Genes: unknown gene

160. Adenosine 3 5 bisphosphate 3 phosphohydrolase (rxn00137_c0), EC 3.1.3.7
   H2O + Adenosine 3-5-bisphosphate -> Phosphate + AMP  (cytosol_0)
   Genes: unknown gene

161. LPS heptose kinase I (LPS core synthesis) (rxn08708_c0)
   ATP + heptosyl-heptosyl-kdo2-lipidA -> phospho-heptosyl-heptosyl-kdo2-lipidA + ADP + 4 H+  (cytosol_0)
   Genes: unknown gene

162. heptosyltransferase III (LPS core synthesis) (rxn08712_c0)
   ADP-L-glycero-D-manno-heptose + phospho-heptosyl-heptosyl-kdo2-lipidA -> ADP + heptosyl-phospho-heptosyl-heptosyl-kdo2-lipidA  (cytosol_0)
   Genes: unknown gene

163. LPS heptose kinase II (LPS core synthesis) (rxn08709_c0)
   ATP + heptosyl-phospho-heptosyl-heptosyl-kdo2-lipidA -> phospho-heptosyl-phospho-heptosyl-heptosyl-kdo2-lipidA + H+ + ADP  (cytosol_0)
   Genes: unknown gene

164. 3-deoxy-D-manno-octulosonic acid transferase III (LPS core biosynthesis) (rxn08954_c0)
   CMP-KDO + phospho-heptosyl-phospho-heptosyl-heptosyl-kdo2-lipidA -> kdo-phospho-heptosyl-phospho-heptosyl-heptosyl-kdo2-lipidA + H+ + CMP  (cytosol_0)
   Genes: unknown gene

165. rhamnosyltransferase I (LPS core biosynthesis) (rxn09225_c0)
   kdo-phospho-heptosyl-phospho-heptosyl-heptosyl-kdo2-lipidA + 4 H+ + dTDP-rhamnose -> inner core oligosaccharide lipid A + dTDP  (cytosol_0)
   Genes: unknown gene

166. glucosyltransferase I (LPS core synthesis) (rxn08618_c0)
   inner core oligosaccharide lipid A + UDP-glucose -> UDP + 4 H+ + glucosyl-inner core oligosaccharide lipid A  (cytosol_0)
   Genes: unknown gene

167. galactosyltransferase I (LPS core synthesis) (rxn08583_c0)
   UDP-glucose + glucosyl-inner core oligosaccharide lipid A -> UDP + galactosyl-glucosyl-inner core oligosaccharide lipid A  (cytosol_0)
   Genes: unknown gene

168. glucosyltransferase II (LPS core synthesis) (rxn08619_c0)
   UDP-glucose + galactosyl-glucosyl-inner core oligosaccharide lipid A -> glucosyl-galactosyl-glucosyl-inner core oligosaccharide lipid A + UDP  (cytosol_0)
   Genes: unknown gene

169. glucosyltransferase III (LPS core synthesis) (rxn08620_c0)
   UDP-glucose + glucosyl-galactosyl-glucosyl-inner core oligosaccharide lipid A -> UDP + glucosyl-glucosyl-galactosyl-glucosyl-inner core oligosaccharide lipid A  (cytosol_0)
   Genes: unknown gene

170. heptosyltransferase IV (LPS core synthesis) (rxn08713_c0)
   ADP-L-glycero-D-manno-heptose + glucosyl-glucosyl-galactosyl-glucosyl-inner core oligosaccharide lipid A -> core oligosaccharide lipid A + ADP  (cytosol_0)
   Genes: unknown gene

171. pyruvate ferredoxin oxidoreductase (rxn05938_c0), EC 1.2.7.1
   CO2 + Acetyl-CoA + H+ + Reducedferredoxin -> CoA + Pyruvate + Oxidizedferredoxin  (cytosol_0)
   Genes: Tepidimicrobiaceae_MAG_07__testmultiplegenomes.RAST.CDS.3174 or Tepidimicrobiaceae_MAG_07__testmultiplegenomes.RAST.CDS.2786

172. hydrogen ferredoxin oxidoreductase (rxn05759_c0), EC 1.12.7.2, 1.12.99.-
   2 H+ + 2 Reducedferredoxin <-> 2 Oxidizedferredoxin + H2  (cytosol_0)
   Genes: (Tepidimicrobiaceae_MAG_07__testmultiplegenomes.RAST.CDS.2186 or Tepidimicrobiaceae_MAG_07__testmultiplegenomes.RAST.CDS.3406) or (Tepidimicrobiaceae_MAG_07__testmultiplegenomes.RAST.CDS.2157 or Tepidimicrobiaceae_MAG_07__testmultiplegenomes.RAST.CDS.3403 or Tepidimicrobiaceae_MAG_07__testmultiplegenomes.RAST.CDS.2189) or (Tepidimicrobiaceae_MAG_07__testmultiplegenomes.RAST.CDS.2157 or Tepidimicrobiaceae_MAG_07__testmultiplegenomes.RAST.CDS.2187 or Tepidimicrobiaceae_MAG_07__testmultiplegenomes.RAST.CDS.3405) or (Tepidimicrobiaceae_MAG_07__testmultiplegenomes.RAST.CDS.3404 or Tepidimicrobiaceae_MAG_07__testmultiplegenomes.RAST.CDS.2188)

173. 3 indol 3 ylpyruvate ferredoxin oxidoreductase decarboxylating CoA indole acetylating (rxn07193_c0), EC 1.2.7.8
   CoA + Indolepyruvate + Oxidizedferredoxin <-> CO2 + S-2-(Indol-3-yl)acetyl-CoA + Reducedferredoxin  (cytosol_0)
   Genes: (Tepidimicrobiaceae_MAG_07__testmultiplegenomes.RAST.CDS.3347 or Tepidimicrobiaceae_MAG_07__testmultiplegenomes.RAST.CDS.1012 or Tepidimicrobiaceae_MAG_07__testmultiplegenomes.RAST.CDS.4158) or (Tepidimicrobiaceae_MAG_07__testmultiplegenomes.RAST.CDS.3348 or Tepidimicrobiaceae_MAG_07__testmultiplegenomes.RAST.CDS.1011 or Tepidimicrobiaceae_MAG_07__testmultiplegenomes.RAST.CDS.2725)

174. biotin-carboxyl-carrier-protein:carbon-dioxide ligase (ADP-forming) (rxn06672_c0), EC 6.3.4.14
   ATP + H2CO3 + Holo-[carboxylase] -> ADP + Phosphate + H+ + Carboxybiotin-carboxyl-carrier protein  (cytosol_0)
   Genes: Tepidimicrobiaceae_MAG_07__testmultiplegenomes.RAST.CDS.3233

175. Acetyl-CoA:carbon-dioxide ligase (ADP-forming) (rxn06673_c0), EC 6.4.1.2
   Acetyl-CoA + Carboxybiotin-carboxyl-carrier protein -> Malonyl-CoA + Holo-[carboxylase]  (cytosol_0)
   Genes: Tepidimicrobiaceae_MAG_07__testmultiplegenomes.RAST.CDS.3456 and Tepidimicrobiaceae_MAG_07__testmultiplegenomes.RAST.CDS.3456